Urea cycle/amino group metabolism in an organism or community that the file does not name
Subsystem of Skeletal Muscle ['T3(81437)'] (ACabbia/tissueModels-distance), a genome-scale metabolic model of an organism or community that the file does not name. It holds 9 reactions and 13 genes.
The model file names no subsystems; reactions are grouped by the subsystem or pathway that their identifiers have in BiGG, VMH, KEGG or MetaCyc, so a group may be only a fragment of its pathway.

1. arginase (ARGN), EC 3.5.3.1
   L-argininium(1+) + H2O => ornithine + Urea  (cytoplasm)
   Genes: HGNC:663 or HGNC:664

2. glycine amidinotransferase (c) (GLYAMDTRc), EC 2.1.4.1
   L-argininium(1+) + glycine <=> guanidinoacetic acid + ornithine  (cytoplasm)
   Genes: HGNC:4175

3. guanidinoacetate N-methyltransferase (c) (GACMTRc), EC 2.1.1.2
   S-adenosyl-L-methionine + guanidinoacetic acid <=> S-adenosyl-L-homocysteine + creatine + H+  (cytoplasm)
   Genes: HGNC:4136

4. ATP Creatine kinase (c) (CKc), EC 2.7.3.2
   ATP(4-) + creatine <=> ADP(3-) + H+ + N-phosphocreatinate(2-)  (cytoplasm)
   Genes: (HGNC:1991 and HGNC:1994) or HGNC:1991 or HGNC:1994

5. Urea transport via diffusion (UREAtm)
   Urea [cytoplasm] <=> Urea [mitochondrion]
   Genes: HGNC:643

6. arginase (m) (ARGNm), EC 3.5.3.1
   L-argininium(1+) + H2O => ornithine + Urea  (mitochondrion)
   Genes: HGNC:664

7. ornithine transaminase reversible (m) (ORNTArm), EC 2.6.1.13
   2-oxoglutarate(2-) + ornithine <=> L-glutamic 5-semialdehyde + L-glutamate(1-)  (mitochondrion)
   Genes: HGNC:8091

8. ATP Creatine kinase (CK), EC 2.7.3.2
   ATP(4-) + creatine <=> ADP(3-) + H+ + N-phosphocreatinate(2-)  (mitochondrion)
   Genes: HGNC:1995 or HGNC:1996 or HGNC:31736

9. spermine synthase (SPRMS), EC 2.5.1.16, 2.5.1.22
   S-adenosylmethioninaminium + spermidine(3+) => 5'-S-methyl-5'-thioadenosine + H+ + spermine(4+)  (cytoplasm)
   Genes: HGNC:11123 or HGNC:11296

Genes: HGNC:663, HGNC:664, HGNC:1995, HGNC:1996, HGNC:31736, HGNC:1991, HGNC:1994, HGNC:4136, HGNC:4175, HGNC:8091, HGNC:11123, HGNC:11296, HGNC:643